Pathway: Taurine and hypotaurine metabolism - Paenibacillus polymyxa SC2
KEGG pathway ppm00430
Organism: Paenibacillus polymyxa SC2 (Prokaryotes > Bacteria > Bacilli > Paenibacillus)
Derived from the reference map by orthology, which does not show that the pathway is active here.
Class: Metabolism > Metabolism of other amino acids

Phosphate acetyltransferase-acetate kinase pathway, acetyl-CoA => acetate (module M00579, complete in this genome):
(1) Acetyl-CoA <=> Acetyl phosphate. Acetyl-CoA + Orthophosphate <=> CoA + Acetyl phosphate (R00230, EC 2.3.1.8). Catalysed by putative phosphotransacetylase: 2242 (PPSC2_10280).
(2) Acetyl phosphate <=> Acetate. ATP + Acetate <=> ADP + Acetyl phosphate (R00315, EC 2.7.2.1). Catalysed by acetate kinase: ackA (PPSC2_14375).

Further reactions:
- L-Alanine <=> Pyruvate. L-Alanine + NAD+ + H2O <=> Pyruvate + Ammonia + NADH + H+ (R00396, EC 1.4.1.1). Catalysed by alanine dehydrogenase: ald (PPSC2_05270).

Modules complete in this genome:
- Phosphate acetyltransferase-acetate kinase pathway, acetyl-CoA => acetate (M00579)
